One subsystem of blankName (saracardoso/Metabolic_Models), a genome-scale metabolic model of Homo sapiens: 10 reactions and 8 genes.

- acetoacetyl-CoA + acetyl-CoA + H2O => CoA + H+ + HMG-CoA in the mitochondria. MAR01573 (EC 2.3.3.10), encoded by HMGCS2. PMID 11479731, 11087424, 11108725, 1358203, 7893153. Closed in the default model.
- farnesyl-PP + 7 isopentenyl-pPP => all-trans-decaprenyl-diphosphate + 7 PPi in the cytosol. MAR06901 (EC 2.5.1.91), encoded by PDSS1 or PDSS2.
- 4-hydroxybenzoate + all-trans-decaprenyl-diphosphate => 3-decaprenyl-4-hydroxybenzoate + PPi in the mitochondria. MAR06903 (EC 2.5.1.39), encoded by COQ2.
- 3-decaprenyl-4-hydroxybenzoate + H+ + NADPH + O2 => 3,4-dihydroxy-5-all-trans-decaprenylbenzoate + H2O + NADP+ in the mitochondria. MAR06904 (EC 1.14.13.-), encoded by COQ6.
- 3,4-dihydroxy-5-all-trans-decaprenylbenzoate + SAM => 3-methoxy-4-hydroxy-5-all-trans-decaprenylbenzoate + H+ + SAH in the mitochondria. MAR06905 (EC 2.1.1.114), encoded by COQ3.
- 3-methoxy-4-hydroxy-5-all-trans-decaprenylbenzoate + H+ => 2-methoxy-6-(all-trans-decaprenyl)phenol + CO2 in the mitochondria. MAR06906 (EC 4.1.1.-), no gene assigned.
- 2-methoxy-6-(all-trans-decaprenyl)phenol + H+ + NADPH + O2 => 2-methoxy-6-all trans-decaprenyl-2-methoxy-1,4-benzoquinol + H2O + NADP+ in the mitochondria. MAR06907 (EC 1.14.13.-), encoded by COQ6.
- 2-methoxy-6-all trans-decaprenyl-2-methoxy-1,4-benzoquinol + SAM => 6-methoxy-3-methyl-2-all-trans-decaprenyl-1,4-benzoquinol + H+ + SAH in the mitochondria. MAR06908 (EC 2.1.1.201), encoded by COQ5.
- 6-methoxy-3-methyl-2-all-trans-decaprenyl-1,4-benzoquinol + H+ + NADPH + O2 => 3-demethylubiquinol-10 + H2O + NADP+ in the mitochondria. MAR06909 (EC 1.14.-.-), encoded by COQ7.
- 3-demethylubiquinol-10 + SAM => H+ + SAH + ubiquinol in the mitochondria. MAR06910 (EC 2.1.1.64), encoded by COQ3.

Subsystem: Terpenoid backbone biosynthesis